Organism: Rattus norvegicus
Category: Metabolite Pathway / Metabolic
Propagated by homology from PW016349

## Summary
Phosphatidylethanolamines (PE) are a class of phospholipids that incorporate a phosphoric acid headgroup into a diacylglycerol backbone. They are the second most abundant phospholipid in eukaryotic cell membranes, and contrary to phosphatidylcholine, it is concentrated with phosphatidylserine in the cell membrane's inner leaflet. In the visualization, all enzymes that are dark green in colour are membrane-localized. The first pathway synthesizes phosphatidylethanolamine from ethanolamine via the Kennedy pathway. First, the cytosol-localized enzyme choline/ethanolamine kinase catalyzes the conversion of choline into phosphocholine. Second, choline-phosphate cytidylyltransferase, localized to the endoplasmic reticulum membrane, catalyzes the conversion of phosphocholine to CDP-choline. Last, choline/ethanolaminephosphotransferase catalyzes phosphatidylcholine biosynthesis from CDP-choline. It requires either magnesium or manganese ions as cofactors. Phosphatidylethanolamine is also synthesized from phosphatidylserine at the mitochondrial inner membrane by phosphatidylserine decarboxylase. Phosphatidylserine, itself, is synthesized using a base-exchange reaction with phosphatidylcholine. This reaction is catalyzed by phosphatidylserine synthase which is located in the endoplasmic reticulum membrane.

## Proteins
Phosphatidylserine decarboxylase proenzyme, mitochondrial (Pisd, D3ZAW2); Phosphatidylserine synthase 1 (Ptdss1, Q5PQL5); Ethanolamine-phosphate cytidylyltransferase (Pcyt2, O88637); Choline kinase alpha (Chka, Q01134); Cholinephosphotransferase 1 (Chpt1, Q66H21)

## Metabolites
Adenosine diphosphate; Adenosine triphosphate; CDP-Ethanolamine; Carbon dioxide; Choline; Cytidine monophosphate; Cytidine triphosphate; DG(20:2(11Z,14Z)/20:3(8Z,11Z,14Z)/0:0); Ethanolamine; Hydrogen Ion; L-Serine; O-Phosphoethanolamine; PC(20:2(11Z,14Z)/20:3(8Z,11Z,14Z)); PE(20:2(11Z,14Z)/20:3(8Z,11Z,14Z)); PS(20:2(11Z,14Z)/20:3(8Z,11Z,14Z)); Pyrophosphate

## Reactions and transport
1. L-Serine + PC(20:2(11Z,14Z)/20:3(8Z,11Z,14Z)) => Choline + PS(20:2(11Z,14Z)/20:3(8Z,11Z,14Z)); enzyme: Phosphatidylserine synthase 1 (Ptdss1); EC 2.7.8.-
2. Transport: PS(20:2(11Z,14Z)/20:3(8Z,11Z,14Z)) [Endoplasmic Reticulum Membrane] => PS(20:2(11Z,14Z)/20:3(8Z,11Z,14Z)) [Mitochondrial Inner Membrane]
3. PS(20:2(11Z,14Z)/20:3(8Z,11Z,14Z)) => PE(20:2(11Z,14Z)/20:3(8Z,11Z,14Z)) + Carbon dioxide; enzyme: Phosphatidylserine decarboxylase proenzyme, mitochondrial (Pisd)
4. Transport: PE(20:2(11Z,14Z)/20:3(8Z,11Z,14Z)) [Endoplasmic Reticulum Membrane] => PE(20:2(11Z,14Z)/20:3(8Z,11Z,14Z)) [Mitochondrial Inner Membrane]
5. Ethanolamine + Adenosine triphosphate => Adenosine diphosphate + Hydrogen Ion + O-Phosphoethanolamine; enzyme: Choline/ethanolamine kinase (Chka); EC 2.7.1.82
6. Cytidine triphosphate + O-Phosphoethanolamine => CDP-Ethanolamine + Pyrophosphate; enzyme: Ethanolamine-phosphate cytidylyltransferase (Pcyt2); EC 2.7.7.14
7. CDP-Ethanolamine + DG(20:2(11Z,14Z)/20:3(8Z,11Z,14Z)/0:0) => Cytidine monophosphate + PE(20:2(11Z,14Z)/20:3(8Z,11Z,14Z)); enzyme: Cholinephosphotransferase 1 (Chpt1)

## Linked pathways
Phosphatidylcholine Biosynthesis via PC(20:2(11Z,14Z)/20:3(8Z,11Z,14Z))

## References
PMID 15057822, PMID 15632090, PMID 22673903, PMID 15489334, PMID 6862014, PMID 2618245

Pathway: Phosphatidylethanolamine Biosynthesis PE(20:2(11Z,14Z)/20:3(8Z,11Z,14Z)) (SMP0087797, PW088816)